Metabolic pathways - Ochotona princeps (American pika) (part 9 of 14)
KEGG pathway opi01100
Organism: Ochotona princeps (American pika) (Eukaryotes > Animals > Mammals > Lagomorpha)
Projected from a reference pathway through KEGG orthologs, so not all of it need apply to this organism.

Further reactions:
  Adenosine <=> Adenine. Adenosine + Orthophosphate <=> Adenine + alpha-D-Ribose 1-phosphate (R01561, EC 2.4.2.1). Catalysed by purine-nucleoside phosphorylase: PNP, 101529442; purine-nucleoside/S-methyl-5'-thioadenosine phosphorylase / adenosine deaminase: 101532060, LACC1.
  AMP <=> Adenine. AMP + Diphosphate <=> Adenine + 5-Phospho-alpha-D-ribose 1-diphosphate (R00190, EC 2.4.2.7). Catalysed by adenine phosphoribosyltransferase: APRT (101533732).
  P1,P4-Bis(5'-adenosyl)tetraphosphate <=> ATP. P1,P4-Bis(5'-adenosyl)tetraphosphate + H2O <=> ATP + AMP (R00184, EC 3.6.1.17). Catalysed by bis(5'-nucleosidyl)-tetraphosphatase: NUDT2 (101525497), 101525854.
  ATP <=> AMP. ATP + H2O <=> AMP + Diphosphate (R00087, EC 3.6.1.9). Catalysed by ectonucleotide pyrophosphatase/phosphodiesterase family member 1/3: 101522056, ENPP3, ENPP1.
  ATP <=> 3',5'-Cyclic AMP. ATP <=> 3',5'-Cyclic AMP + Diphosphate (R00089, EC 4.6.1.1). Catalysed by adenylate cyclase 1: ADCY1; adenylate cyclase 2: ADCY2; adenylate cyclase 3: ADCY3; adenylate cyclase 4: ADCY4; adenylate cyclase 5: ADCY5; adenylate cyclase 6: ADCY6; adenylate cyclase 7: ADCY7; adenylate cyclase 8: ADCY8; adenylate cyclase 9: ADCY9; adenylate cyclase 10: 101523050.
  3',5'-Cyclic AMP <=> AMP. 3',5'-Cyclic AMP + H2O <=> AMP (R00191, EC 3.1.4.17, 3.1.4.53). Catalysed by cAMP-specific phosphodiesterase 4: PDE4D (101525897), PDE4A (101534500), PDE4B (101536684); cGMP-inhibited 3',5'-cyclic phosphodiesterase B: PDE3B; dual 3',5'-cyclic-AMP and -GMP phosphodiesterase 11: PDE11A; calcium/calmodulin-dependent 3',5'-cyclic nucleotide phosphodiesterase: PDE1B, PDE1C, PDE1A; cGMP-dependent 3',5'-cyclic phosphodiesterase: PDE2A; high affinity cAMP-specific 3',5'-cyclic phosphodiesterase 7: PDE7B (101528878), PDE7A (101530621); high affinity cAMP-specific and IBMX-insensitive 3',5'-cyclic phosphodiesterase 8: PDE8A (101523638), PDE8B (101526660); cAMP and cAMP-inhibited cGMP 3',5'-cyclic phosphodiesterase 10: PDE10A; cGMP-inhibited 3',5'-cyclic phosphodiesterase A: PDE3A.
  dATP <=> dADP. dATP + Pyruvate <=> dADP + Phosphoenolpyruvate (R01138, EC 2.7.1.40). Catalysed by pyruvate kinase: PKM; pyruvate kinase isozymes R/L: PKLR.
  dADP <=> dAMP. ATP + dAMP <=> ADP + dADP (R01547, EC 2.7.4.3). Catalysed by adenylate kinase: AK8, 101525546, 101528824, AK7, AK5, AK1, 101534347, AK4, AK2; adenylate/nucleoside-diphosphate kinase: AK9.
  dAMP <=> Deoxyadenosine. dAMP + H2O <=> Deoxyadenosine + Orthophosphate (R02088, EC 3.1.3.5, 3.1.3.89). Catalysed by 5'-nucleotidase: NT5C1A, NT5C1B, NT5M, 101529936, NT5C, NT5DC4, NT5C2; 5'-deoxynucleotidase: HDDC2; 5'-nucleotidase: NT5E.
  Deoxyadenosine <=> Deoxyinosine. Deoxyadenosine + H2O <=> Deoxyinosine + Ammonia (R02556, EC 3.5.4.4). Catalysed by adenosine deaminase: ADA.
  Deoxyadenosine <=> Adenine. Deoxyadenosine + Orthophosphate <=> Adenine + 2-Deoxy-D-ribose 1-phosphate (R02557, EC 2.4.2.1). Catalysed by purine-nucleoside phosphorylase: PNP, 101529442.
  dAMP <=> Deoxyadenosine. ATP + Deoxyadenosine <=> ADP + dAMP (R02089, EC 2.7.1.76). Catalysed by deoxycitidine/deoxyadenosine/deoxyguanosine kinase: DCK.
  Sulfite <=> Sulfate. Sulfite + Oxygen + H2O <=> Sulfate + Hydrogen peroxide (R00533, EC 1.8.3.1). Catalysed by sulfite oxidase: SUOX (101535471).
  Hydrogen sulfide <=> S-Sulfanylglutathione. Hydrogen sulfide + Glutathione + Quinone <=> S-Sulfanylglutathione + Hydroquinone (R11929, EC 1.8.5.8). Catalysed by eukaryotic sulfide quinone oxidoreductase: SQOR (101525399).
  S-Sulfanylglutathione <=> Sulfite. S-Sulfanylglutathione + Oxygen + H2O <=> Glutathione + Sulfite (R08678, EC 1.13.11.18). Catalysed by sulfur dioxygenase: ETHE1 (101526445).
  Cob(I)yrinate a,c diamide <=> Adenosyl cobyrinate a,c diamide. Cob(I)yrinate a,c diamide + ATP <=> Adenosyl cobyrinate a,c diamide + Triphosphate (R05220, EC 2.5.1.17). Catalysed by cob(I)alamin adenosyltransferase: MMAB.
  1-(5'-Phosphoribosyl)-5-amino-4-imidazolecarboxamide <=> 5-Amino-4-imidazolecarboxyamide. 1-(5'-Phosphoribosyl)-5-amino-4-imidazolecarboxamide + Diphosphate <=> 5-Amino-4-imidazolecarboxyamide + 5-Phospho-alpha-D-ribose 1-diphosphate (R04378, EC 2.4.2.7). Catalysed by adenine phosphoribosyltransferase: APRT.
  Hypoxanthine <=> Deoxyinosine. Deoxyinosine + Orthophosphate <=> Hypoxanthine + 2-Deoxy-D-ribose 1-phosphate (R02748, EC 2.4.2.1). Catalysed by purine-nucleoside phosphorylase: PNP, 101529442.
  IMP <=> Hypoxanthine. IMP + Diphosphate <=> Hypoxanthine + 5-Phospho-alpha-D-ribose 1-diphosphate (R01132, EC 2.4.2.8). Catalysed by hypoxanthine phosphoribosyltransferase: HPRT1, 101535921.
  IMP <=> GMP. IMP + Ammonia + NADP+ <=> GMP + NADPH + H+ (R01134, EC 1.7.1.7). Catalysed by GMP reductase: GMPR2 (101516109), GMPR (101518248).
  Dimethylallyl diphosphate <=> tRNA containing 6-isopentenyladenosine. Dimethylallyl diphosphate + tRNA adenine <=> Diphosphate + tRNA containing 6-isopentenyladenosine (R01122, EC 2.5.1.75). Catalysed by tRNA dimethylallyltransferase: TRIT1 (101521008).
  3-Methyl-2-oxobutanoic acid <=> [Dihydrolipoyllysine-residue (2-methylpropanoyl)transferase] S-(2-methylpropanoyl)dihydrolipoyllysine. 3-Methyl-2-oxobutanoic acid + Enzyme N6-(lipoyl)lysine <=> [Dihydrolipoyllysine-residue (2-methylpropanoyl)transferase] S-(2-methylpropanoyl)dihydrolipoyllysine + CO2 (R01701, EC 1.2.4.4). Catalysed by 2-oxoisovalerate dehydrogenase E1 component subunit alpha: BCKDHA; 2-oxoisovalerate dehydrogenase E1 component subunit beta: BCKDHB.
  2-Oxobutanoate <=> 2-(alpha-Hydroxypropyl)thiamine diphosphate. 2-Oxobutanoate + Thiamin diphosphate <=> 2-(alpha-Hydroxypropyl)thiamine diphosphate + CO2 (R10996, EC 1.2.4.4). Catalysed by 2-oxoisovalerate dehydrogenase E1 component subunit alpha: BCKDHA; 2-oxoisovalerate dehydrogenase E1 component subunit beta: BCKDHB.
  2-(alpha-Hydroxypropyl)thiamine diphosphate <=> Enzyme N6-(S-propyldihydrolipoyl)lysine. 2-(alpha-Hydroxypropyl)thiamine diphosphate + Enzyme N6-(lipoyl)lysine <=> Enzyme N6-(S-propyldihydrolipoyl)lysine + Thiamin diphosphate (R10997, EC 1.2.4.4). Catalysed by 2-oxoisovalerate dehydrogenase E1 component subunit alpha: BCKDHA; 2-oxoisovalerate dehydrogenase E1 component subunit beta: BCKDHB.
  (S)-3-Methyl-2-oxopentanoic acid <=> [Dihydrolipoyllysine-residue (2-methylpropanoyl)transferase] S-(2-methylbutanoyl)dihydrolipoyllysine. (S)-3-Methyl-2-oxopentanoic acid + Enzyme N6-(lipoyl)lysine <=> [Dihydrolipoyllysine-residue (2-methylpropanoyl)transferase] S-(2-methylbutanoyl)dihydrolipoyllysine + CO2 (R04225, EC 1.2.4.4). Catalysed by 2-oxoisovalerate dehydrogenase E1 component subunit alpha: BCKDHA; 2-oxoisovalerate dehydrogenase E1 component subunit beta: BCKDHB.
  (S)-2-Methylbutanoyl-CoA <=> [Dihydrolipoyllysine-residue (2-methylpropanoyl)transferase] S-(2-methylbutanoyl)dihydrolipoyllysine. (S)-2-Methylbutanoyl-CoA + Enzyme N6-(dihydrolipoyl)lysine <=> CoA + [Dihydrolipoyllysine-residue (2-methylpropanoyl)transferase] S-(2-methylbutanoyl)dihydrolipoyllysine (R03174, EC 2.3.1.168). Catalysed by 2-oxoisovalerate dehydrogenase E2 component (dihydrolipoyl transacylase): DBT.
  D-Fructose <=> D-Fructose 6-phosphate. ATP + D-Fructose <=> ADP + D-Fructose 6-phosphate (R00760, EC 2.7.1.1). Catalysed by hexokinase: HK1, HKDC1, HK2, HK3.
  D-Fructose <=> D-Fructose 1-phosphate. ATP + D-Fructose <=> ADP + D-Fructose 1-phosphate (R00866, EC 2.7.1.3). Catalysed by ketohexokinase: KHK (101535757).
  D-Fructose 1-phosphate <=> Glycerone phosphate. D-Fructose 1-phosphate <=> Glycerone phosphate + D-Glyceraldehyde (R02568, EC 4.1.2.13). Catalysed by fructose-bisphosphate aldolase, class I: ALDOC, ALDOB, 101520914, ALDOA.
  alpha-D-Glucose <=> beta-D-Glucose (R01602, EC 5.1.3.3). Catalysed by aldose 1-epimerase: GALM.
  beta-D-Glucose <=> beta-D-Glucose 6-phosphate. ATP + beta-D-Glucose <=> ADP + beta-D-Glucose 6-phosphate (R01600, EC 2.7.1.1, 2.7.1.2). Catalysed by hexokinase: HK1, HKDC1, HK2, HK3; glucokinase: GCK.
  beta-D-Glucose <=> beta-D-Glucose 6-phosphate. beta-D-Glucose + ADP <=> beta-D-Glucose 6-phosphate + AMP (R09086, EC 2.7.1.147). Catalysed by ADP-dependent glucokinase: ADPGK.
  alpha-D-Glucose <=> Dextrin. Dextrin + H2O <=> D-Glucose + Dextrin (R01791, EC 3.2.1.10, 3.2.1.3). Catalysed by sucrase-isomaltase: SI (101520389); maltase-glucoamylase: 101531923, 101532167.
  alpha-D-Glucose 6-phosphate <=> alpha-D-Glucose. alpha-D-Glucose 6-phosphate + H2O <=> alpha-D-Glucose + Orthophosphate (R01788, EC 3.1.3.9). Catalysed by glucose-6-phosphatase: G6PC2 (101516625), G6PC3 (101525551), G6PC1 (101531051).
  (Man)1 (Ser/Thr)1 <=> (GlcNAc)1 (Man)1 (Ser/Thr)1. UDP-N-acetyl-D-glucosamine + G13027 <=> UDP + G13026 (R07619, EC 2.4.1.-). Catalysed by beta-1,2-N-acetylglucosaminyltransferase: POMGNT1 (101524686).
  (GlcNAc)1 (Man)1 (Ser/Thr)1 <=> (GlcNAc)2 (Man)1 (Ser/Thr)1. UDP-N-acetyl-D-glucosamine + G13026 <=> UDP + G13028 (R07621, EC 2.4.1.-). Catalysed by mannosyl alpha-1,6-glycoprotein beta-1,6-N-acetyl-glucosaminyltransferase, isozyme B: MGAT5B.
  CTP <=> CMP. CTP + H2O <=> CMP + Diphosphate (R00515, EC 3.6.1.9, 3.6.1.-). Catalysed by ectonucleotide pyrophosphatase/phosphodiesterase family member 1/3: 101522056, ENPP3, ENPP1; putative bifunctional nucleoside triphosphate pyrophosphatase / methyltransferase: ASMTL (101521300).
  CMP <=> Cytidine. CMP + H2O <=> Cytidine + Orthophosphate (R00511, EC 3.1.3.5, 3.1.3.91). Catalysed by 5'-nucleotidase: NT5C1A, NT5C1B, NT5M, 101529936, NT5C, NT5DC4, NT5C2; 5'-nucleotidase: NT5E; 7-methylguanosine nucleotidase: NT5C3B (101517873), NT5C3A (101528044).
  Cytidine <=> Uridine. Cytidine + H2O <=> Uridine + Ammonia (R01878, EC 3.5.4.5). Catalysed by cytidine deaminase: CDA (101522236).
  Malonate <=> Malonyl-CoA. ATP + Malonate + CoA <=> AMP + Diphosphate + Malonyl-CoA (R12300, EC 6.2.1.76, 6.2.1.-). Catalysed by malonyl-CoA/methylmalonyl-CoA synthetase: ACSF3.
  CMP <=> Cytidine. ATP + Cytidine <=> ADP + CMP (R00513, EC 2.7.1.48). Catalysed by uridine kinase: UCK2 (101524964), UCKL1 (101531584), UCK1 (101535953).
  CMP <=> Cytidine. UTP + Cytidine <=> UDP + CMP (R00516). Catalysed by uridine kinase: UCK2, UCKL1, UCK1.
  CMP <=> Cytidine. GTP + Cytidine <=> GDP + CMP (R00517, EC 2.7.1.48). Catalysed by uridine kinase: UCK2, UCKL1, UCK1.
  CMP <=> Cytidine. dATP + Cytidine <=> dADP + CMP (R01548). Catalysed by uridine kinase: UCK2, UCKL1, UCK1.
  CMP <=> Cytidine. dGTP + Cytidine <=> dGDP + CMP (R02091). Catalysed by uridine kinase: UCK2, UCKL1, UCK1.
  CMP <=> Cytidine. dCTP + Cytidine <=> dCDP + CMP (R02371). Catalysed by uridine kinase: UCK2, UCKL1, UCK1.
  CMP <=> Cytidine. dUTP + Cytidine <=> dUDP + CMP (R02372). Catalysed by uridine kinase: UCK2, UCKL1, UCK1.
  CTP <=> CDP. CTP + H2O <=> CDP + Orthophosphate (R00569, EC 3.6.1.5). Catalysed by apyrase: ENTPD1, ENTPD8, ENTPD3.
  CDP <=> CMP. ATP + CMP <=> ADP + CDP (R00512, EC 2.7.4.14). Catalysed by UMP-CMP kinase: CMPK1; UMP-CMP kinase 2, mitochondrial: CMPK2.
  CDP <=> CMP. CDP + H2O <=> CMP + Orthophosphate (R00514, EC 3.6.1.5). Catalysed by apyrase: ENTPD1, ENTPD8, ENTPD3.
  dCTP <=> dCMP. dCTP + H2O <=> dCMP + Diphosphate (R01668, EC 3.6.1.12). Catalysed by dCTP diphosphatase: DCTPP1 (101536427).
  UTP <=> UDP. UTP + H2O <=> UDP + Orthophosphate (R00159, EC 3.6.1.5). Catalysed by apyrase: ENTPD1, ENTPD8, ENTPD3.
  dUDP <=> dUMP. ATP + dUMP <=> ADP + dUDP (R02098, EC 2.7.4.9). Catalysed by dTMP kinase: DTYMK.
  dUMP <=> dCMP. dCMP + H2O <=> dUMP + Ammonia (R01663, EC 3.5.4.12). Catalysed by dCMP deaminase: DCTD (101533704).
  L-Lysine + Biotin <=> Biocytin. Biocytin + H2O <=> Biotin + L-Lysine (R01077, EC 3.5.1.12). Catalysed by biotinidase: BTD (101524102).
  D-Proline <=> 1-Pyrroline-2-carboxylate. D-Proline + Oxygen <=> 1-Pyrroline-2-carboxylate + Hydrogen peroxide (R02894, EC 1.4.3.3). Catalysed by D-amino-acid oxidase: DAO.
  Cadaverine <=> 5-Aminopentanal. Cadaverine + H2O + Oxygen <=> 5-Aminopentanal + Ammonia + Hydrogen peroxide (R06740, EC 1.4.3.21). Catalysed by primary-amine oxidase: AOC2 (101523969), 101536476.
  (S)-2,3,4,5-Tetrahydropyridine-2-carboxylate <=> L-Pipecolate. L-Pipecolate + Oxygen <=> (S)-2,3,4,5-Tetrahydropyridine-2-carboxylate + Hydrogen peroxide (R02204, EC 1.5.3.7). Catalysed by sarcosine oxidase / L-pipecolate oxidase: PIPOX.
  L-Serine <=> D-Serine (R00589, EC 5.1.1.18). Catalysed by serine racemase: SRR (101530558).
  L-Serine <=> Dehydroalanine. L-Serine <=> Dehydroalanine + H2O (R00590, EC 4.3.1.17). Catalysed by L-serine/L-threonine ammonia-lyase: SDSL, SDS.
  L-Serine <=> L-Cysteine. L-Serine + Hydrogen sulfide <=> L-Cysteine + H2O (R00891, EC 4.2.1.22). Catalysed by cystathionine beta-synthase: CBS.
  L-Serine <=> 5,10-Methylenetetrahydromethanopterin. L-Serine + 5,6,7,8-Tetrahydromethanopterin <=> 5,10-Methylenetetrahydromethanopterin + Glycine + H2O (R09099, EC 2.1.2.1). Catalysed by glycine hydroxymethyltransferase: SHMT2, SHMT1.
  Chitin <=> N-Acetyl-D-glucosamine. Chitin + H2O <=> N-Acetyl-D-glucosamine + Chitin (R01206, EC 3.2.1.14). Catalysed by chitinase: CHIT1 (101521123).
  N-Acetyl-D-glucosamine <=> N-Acetyl-D-mannosamine (R01207, EC 5.1.3.8). Catalysed by N-acylglucosamine 2-epimerase: RENBP (101533545).
  Chitin <=> Chitobiose. Chitin + H2O <=> Chitobiose + Chitin (R02334, EC 3.2.1.14). Catalysed by chitinase: CHIT1.
  Chitobiose <=> N-Acetyl-D-glucosamine. Chitobiose + H2O <=> 2 N-Acetyl-D-glucosamine (R00022, EC 3.2.1.52). Catalysed by hexosaminidase: HEXB, HEXA.
  Uroporphyrinogen I <=> Coproporphyrinogen I. Uroporphyrinogen I <=> Coproporphyrinogen I + 4 CO2 (R04972, EC 4.1.1.37). Catalysed by uroporphyrinogen decarboxylase: UROD.
  Heme <=> Biliverdin. Heme + 3 [Reduced NADPH---hemoprotein reductase] + 3 Oxygen <=> Biliverdin + CO + Fe2+ + 3 [Oxidized NADPH---hemoprotein reductase] + 3 H2O (R00311, EC 1.14.14.18). Catalysed by heme oxygenase 1: HMOX1 (101516673); heme oxygenase 2: HMOX2 (101519276).
  Heme <=> Cytochrome c. Cytochrome c <=> Apocytochrome c + Heme (R02480, EC 4.4.1.17). Catalysed by cytochrome c heme-lyase: 101517949, 101527943.
  Heme <=> Heme O. Heme + H2O + trans,trans-Farnesyl diphosphate <=> Heme O + Diphosphate (R07411, EC 2.5.1.141). Catalysed by heme o synthase: 101529893.
  Heme O <=> Heme A. Heme O + H2O + 2 Acceptor <=> Heme A + 2 Reduced acceptor (R07412, EC 1.17.99.9). Catalysed by heme a synthase: COX15 (101532752).
  L-Proline <=> Hydroxyproline. L-Proline + 2-Oxoglutarate + Oxygen <=> Hydroxyproline + Succinate + CO2 (R01252, EC 1.14.11.2). Catalysed by prolyl 4-hydroxylase: P4HA1 (101523754), P4HA3 (101528963), P4HA2 (101535844).
  Hydroxyproline <=> L-1-Pyrroline-3-hydroxy-5-carboxylate. Hydroxyproline + NAD+ <=> L-1-Pyrroline-3-hydroxy-5-carboxylate + NADH + H+ (R03291, EC 1.5.1.2). Catalysed by pyrroline-5-carboxylate reductase: PYCR2, PYCR3.
  Hydroxyproline <=> L-1-Pyrroline-3-hydroxy-5-carboxylate. Hydroxyproline + NADP+ <=> L-1-Pyrroline-3-hydroxy-5-carboxylate + NADPH + H+ (R03293, EC 1.5.1.2). Catalysed by pyrroline-5-carboxylate reductase: PYCR2, PYCR3.
  Hydroxyproline <=> L-1-Pyrroline-3-hydroxy-5-carboxylate. Hydroxyproline + Quinone <=> L-1-Pyrroline-3-hydroxy-5-carboxylate + Hydroquinone (R03295, EC 1.5.5.3). Catalysed by hydroxyproline dehydrogenase: PRODH2 (101536287).
  alpha-D-Ribose 1-phosphate <=> D-Ribose 5-phosphate (R01057, EC 5.4.2.2, 5.4.2.7). Catalysed by phosphoglucomutase: PGM1; phosphoglucomutase / phosphopentomutase: PGM2.
  UMP <=> UTP. UTP + H2O <=> UMP + Diphosphate (R00662, EC 3.6.1.9, 3.6.1.-). Catalysed by ectonucleotide pyrophosphatase/phosphodiesterase family member 1/3: 101522056, ENPP3, ENPP1; putative bifunctional nucleoside triphosphate pyrophosphatase / methyltransferase: ASMTL.
  UMP <=> Uridine. UMP + H2O <=> Uridine + Orthophosphate (R00963, EC 3.1.3.5). Catalysed by 5'-nucleotidase: NT5C1A, NT5C1B, NT5M, 101529936, NT5C, NT5DC4, NT5C2; 5'-nucleotidase: NT5E.
  UMP <=> Uridine. UTP + Uridine <=> UDP + UMP (R00967). Catalysed by uridine kinase: UCK2, UCKL1, UCK1.
  UMP <=> Uridine. GTP + Uridine <=> GDP + UMP (R00968, EC 2.7.1.48). Catalysed by uridine kinase: UCK2, UCKL1, UCK1.
  UMP <=> Uridine. ITP + Uridine <=> IDP + UMP (R00970). Catalysed by uridine kinase: UCK2, UCKL1, UCK1.
  UMP <=> Uridine. dGTP + Uridine <=> dGDP + UMP (R01880). Catalysed by uridine kinase: UCK2, UCKL1, UCK1.
  UMP <=> Uridine. dTTP + Uridine <=> dTDP + UMP (R02097). Catalysed by uridine kinase: UCK2, UCKL1, UCK1.
  UMP <=> Uridine. dCTP + Uridine <=> dCDP + UMP (R02327). Catalysed by uridine kinase: UCK2, UCKL1, UCK1.
  UMP <=> Uridine. dUTP + Uridine <=> dUDP + UMP (R02332). Catalysed by uridine kinase: UCK2, UCKL1, UCK1.
  Riboflavin <=> FMN. FMN + H2O <=> Riboflavin + Orthophosphate (R00548, EC 3.1.3.2). Catalysed by tartrate-resistant acid phosphatase type 5: ACP5 (101525545); low molecular weight phosphotyrosine protein phosphatase: ACP1; lysosomal acid phosphatase: ACP2 (101526071).
  FAD <=> FMN. FAD + H2O <=> AMP + FMN (R00160, EC 3.6.1.9). Catalysed by ectonucleotide pyrophosphatase/phosphodiesterase family member 1/3: 101522056, ENPP3, ENPP1.
  Thiamin diphosphate <=> Thiamin monophosphate. Thiamin diphosphate + H2O <=> Thiamin monophosphate + Orthophosphate (R00615, EC 3.6.1.15). Catalysed by nucleoside-triphosphatase: NTPCR.
  Thiamin diphosphate <=> Thiamin triphosphate. Thiamin triphosphate + H2O <=> Thiamin diphosphate + Orthophosphate (R00618, EC 3.6.1.28). Catalysed by thiamine-triphosphatase: THTPA (101535204).
  Thiamin diphosphate <=> Thiamin triphosphate. Thiamin diphosphate + ADP <=> Thiamin triphosphate + AMP (R11319, EC 2.7.4.3). Catalysed by adenylate kinase: AK8, 101525546, 101528824, AK7, AK5, AK1, 101534347, AK4, AK2.
  1-Phosphatidyl-D-myo-inositol <=> Inositol 1-phosphate. 1-Phosphatidyl-D-myo-inositol + H2O <=> Inositol 1-phosphate + 1,2-Diacyl-sn-glycerol (R03332, EC 3.1.4.11). Catalysed by phosphatidylinositol phospholipase C, gamma-1: PLCG1; phosphatidylinositol phospholipase C, delta: PLCD3, PLCD1, PLCD4; phosphatidylinositol phospholipase C, beta: PLCB3, PLCB1, PLCB4, PLCB2; phosphatidylinositol phospholipase C, gamma-2: PLCG2; phosphatidylinositol phospholipase C, epsilon: PLCE1; phosphatidylinositol phospholipase C, zeta: PLCZ1; phosphatidylinositol phospholipase C, eta: PLCH1, PLCH2.
  Inositol 1-phosphate <=> myo-Inositol. Inositol 1-phosphate + H2O <=> myo-Inositol + Orthophosphate (R01185, EC 3.1.3.25). Catalysed by myo-inositol-1(or 4)-monophosphatase: IMPA2, IMPA1.
  myo-Inositol + CDP-diacylglycerol <=> 1-Phosphatidyl-D-myo-inositol. CDP-diacylglycerol + myo-Inositol <=> CMP + 1-Phosphatidyl-D-myo-inositol (R01802, EC 2.7.8.11). Catalysed by CDP-diacylglycerol--inositol 3-phosphatidyltransferase: CDIPT (101535112).
  1-Phosphatidyl-D-myo-inositol <=> 1-Phosphatidyl-1D-myo-inositol 3-phosphate. ATP + 1-Phosphatidyl-D-myo-inositol <=> ADP + 1-Phosphatidyl-1D-myo-inositol 3-phosphate (R03362, EC 2.7.1.137, 2.7.1.154). Catalysed by phosphatidylinositol 3-kinase: PIK3C3 (101532025); phosphatidylinositol-4-phosphate 3-kinase: PIK3C2A (101519066), PIK3C2G (101521983), PIK3C2B (101531063).
  1-Phosphatidyl-D-myo-inositol <=> 1-Phosphatidyl-1D-myo-inositol 3-phosphate. 1-Phosphatidyl-1D-myo-inositol 3-phosphate + H2O <=> 1-Phosphatidyl-D-myo-inositol + Orthophosphate (R03363, EC 3.1.3.64, 3.1.3.67). Catalysed by myotubularin: MTM1 (101521769); phosphatidylinositol-3,4,5-trisphosphate 3-phosphatase and dual-specificity protein phosphatase PTEN: PTEN (101529935).
  1-Phosphatidyl-D-myo-inositol <=> 1-Phosphatidyl-1D-myo-inositol 4-phosphate. 1-Phosphatidyl-1D-myo-inositol 4-phosphate + H2O <=> 1-Phosphatidyl-D-myo-inositol + Orthophosphate (R11680, EC 3.1.3.-). Catalysed by phosphatidylinositol 4-phosphatase: SACM1L (101532273); phosphatidylinositol 4-phosphatase: INPP5F (101523415).
  1-Phosphatidyl-1D-myo-inositol 4-phosphate <=> 1-Phosphatidyl-D-myo-inositol 4,5-bisphosphate. 1-Phosphatidyl-D-myo-inositol 4,5-bisphosphate + H2O <=> 1-Phosphatidyl-1D-myo-inositol 4-phosphate + Orthophosphate (R04404, EC 3.1.3.36). Catalysed by inositol polyphosphate 5-phosphatase INPP5B/F: OCRL (101534385), INPP5B (101536524); synaptojanin: SYNJ1 (101533342), SYNJ2 (101535800).
  1-Phosphatidyl-1D-myo-inositol 4-phosphate <=> 1-Phosphatidyl-1D-myo-inositol 3,4-bisphosphate. ATP + 1-Phosphatidyl-1D-myo-inositol 4-phosphate <=> ADP + 1-Phosphatidyl-1D-myo-inositol 3,4-bisphosphate (R05795, EC 2.7.1.154). Catalysed by phosphatidylinositol-4-phosphate 3-kinase: PIK3C2A, PIK3C2G, PIK3C2B.
  1-Phosphatidyl-1D-myo-inositol 3,4-bisphosphate <=> 1-Phosphatidyl-1D-myo-inositol 3-phosphate. 1-Phosphatidyl-1D-myo-inositol 3,4-bisphosphate + H2O <=> 1-Phosphatidyl-1D-myo-inositol 3-phosphate + Orthophosphate (R07299, EC 3.1.3.66). Catalysed by inositol polyphosphate-4-phosphatase: INPP4B, INPP4A.
  (GlcN)1 (Ino-P)1 <=> 6-(alpha-D-glucosaminyl)-1D-myo-inositol. G00144 + H2O <=> 6-(alpha-D-glucosaminyl)-1D-myo-inositol + Phosphatidate (R06623, EC 3.1.4.50). Catalysed by glycosylphosphatidylinositol phospholipase D: GPLD1 (101523140).
  (GlcN)1 (Ino(acyl)-P)1 (Man)3 (EtN)1 (P)1 <=> (GlcN)1 (Ino(acyl)-P)1 (Man)4 (EtN)1 (P)1. Dolichyl phosphate D-mannose + G00149 <=> Dolichyl phosphate + G00140 (R07129, EC 2.4.1.-). Catalysed by GPI mannosyltransferase 4: PIGZ (101517784).
  (GlcN)1 (Ino(acyl)-P)1 (Man)4 (EtN)1 (P)1 <=> (GlcN)1 (Ino(acyl)-P)1 (Man)4 (EtN)2 (P)2. Phosphatidylethanolamine + G00140 <=> 1,2-Diacyl-sn-glycerol + G00141 (R05923, EC 2.7.-.-). Catalysed by GPI ethanolamine phosphate transferase 2/3 subunit F: PIGF; GPI ethanolamine phosphate transferase 3 subunit O: PIGO.
  (GlcN)1 (Ino(acyl)-P)1 (Man)4 (EtN)2 (P)2 <=> (GlcN)1 (Ino(acyl)-P)1 (Man)4 (EtN)3 (P)3. Phosphatidylethanolamine + G00141 <=> 1,2-Diacyl-sn-glycerol + G00151 (R05924, EC 2.7.-.-). Catalysed by GPI ethanolamine phosphate transferase 2/3 subunit F: PIGF; ethanolamine phosphate transferase 2 subunit G: PIGG.
  Menaquinone <=> Menaquinol. Menaquinone + H+ + NADH <=> Menaquinol + NAD+ (R02964, EC 1.6.5.2). Catalysed by NAD(P)H dehydrogenase (quinone): NQO1 (101517642).
  2-Polyprenyl-6-methoxyphenol <=> 2-Polyprenyl-6-methoxy-1,4-benzoquinone. 2-Polyprenyl-6-methoxyphenol + Oxygen <=> 2-Polyprenyl-6-methoxy-1,4-benzoquinone + H2O (R08773, EC 1.14.13.-). Catalysed by 4-hydroxy-3-polyprenylbenzoate 5-hydroxylase / 2-methoxy-6-polyprenylphenol 4-hydroxylase: COQ6.
  2-Polyprenyl-6-methoxy-1,4-benzoquinone <=> 2-Polyprenyl-3-methyl-6-methoxy-1,4-benzoquinone. 2-Polyprenyl-6-methoxy-1,4-benzoquinone + S-Adenosyl-L-methionine <=> 2-Polyprenyl-3-methyl-6-methoxy-1,4-benzoquinone + S-Adenosyl-L-homocysteine (R08774). Catalysed by 2-methoxy-6-polyprenyl-1,4-benzoquinol methylase: COQ5.
  2-Polyprenyl-3-methyl-6-methoxy-1,4-benzoquinone <=> 2-Polyprenyl-3-methyl-5-hydroxy-6-methoxy-1,4-benzoquinone. 2-Polyprenyl-3-methyl-6-methoxy-1,4-benzoquinone + Reduced acceptor + Oxygen <=> 2-Polyprenyl-3-methyl-5-hydroxy-6-methoxy-1,4-benzoquinone + Acceptor + H2O (R08775, EC 1.14.13.-). Catalysed by 3-demethoxyubiquinol 3-hydroxylase: COQ7.
  L-Homocysteine <=> L-Methionine. S-Methyl-L-methionine + L-Homocysteine <=> 2 L-Methionine (R11063, EC 2.1.1.10). Catalysed by homocysteine S-methyltransferase: BHMT2 (101524710).
  UDP-glucose <=> D-Glucose 1-phosphate. UDP-glucose + H2O <=> UMP + D-Glucose 1-phosphate (R00287, EC 3.6.1.9). Catalysed by ectonucleotide pyrophosphatase/phosphodiesterase family member 1/3: 101522056, ENPP3, ENPP1.
  Sucrose <=> D-Glucose + D-Fructose. Sucrose + H2O <=> D-Fructose + D-Glucose (R00801, EC 3.2.1.10, 3.2.1.20, 3.2.1.48). Catalysed by sucrase-isomaltase: SI; maltase-glucoamylase: 101531923, 101532167; lysosomal alpha-glucosidase: GAA (101518813); neutral alpha-glucosidase C: GANC (101523738).
  D-Glucose 1-phosphate <=> alpha-D-Glucose 1,6-bisphosphate. 3-Phospho-D-glyceroyl phosphate + D-Glucose 1-phosphate <=> 3-Phospho-D-glycerate + alpha-D-Glucose 1,6-bisphosphate (R01660, EC 2.7.1.106). Catalysed by glucose-1,6-bisphosphate synthase: PGM2L1 (101535125).
  alpha,alpha-Trehalose <=> D-Glucose. alpha,alpha-Trehalose + H2O <=> 2 D-Glucose (R00010, EC 3.2.1.28). Catalysed by alpha,alpha-trehalase: TREH (101533170).
  Cellobiose <=> D-Glucose. Cellobiose + H2O <=> 2 D-Glucose (R00306, EC 3.2.1.21). Catalysed by beta-glucosidase: 101530826.
  Cellodextrin <=> Cellobiose. Cellodextrin + (n-2) H2O <=> (n-2) D-Glucose + Cellobiose (R02887, EC 3.2.1.21). Catalysed by beta-glucosidase: 101530826.
  beta-D-Glucoside <=> D-Glucose. beta-D-Glucoside + H2O <=> D-Glucose + ROH (R03527, EC 3.2.1.21). Catalysed by beta-glucosidase: 101530826.
  UDP-glucuronate <=> D-Glucuronate. UDP-glucuronate + H2O <=> UDP + D-Glucuronate (R08615, EC 2.4.1.17). Catalysed by glucuronosyltransferase: 101518979, 101519225, 101521271, 101521755, 101525627, 101526359, 101526841, 101527092, 101527508, 101527754, 101528265, 101528508, 101528743, 101533137, 118759004, 118759009.
  D-Glucuronolactone <=> D-Glucarate. D-Glucuronolactone + NAD+ + 2 H2O <=> D-Glucarate + NADH + H+ (R02957, EC 1.2.1.3). Catalysed by aldehyde dehydrogenase (NAD+): ALDH1B1, ALDH3A2, ALDH2; aldehyde dehydrogenase family 9 member A1: ALDH9A1; aldehyde dehydrogenase family 7 member A1: ALDH7A1.
  L-Arabitol <=> L-Arabinose. L-Arabitol + NAD+ <=> L-Arabinose + NADH + H+ (R01758, EC 1.1.1.21). Catalysed by aldehyde reductase: AKR1B1 (101520707), AKR1B10 (101521113).
  L-Arabitol <=> L-Arabinose. L-Arabitol + NADP+ <=> L-Arabinose + NADPH + H+ (R01759, EC 1.1.1.21). Catalysed by aldehyde reductase: AKR1B1, AKR1B10.
  (GlcNAc)3 (Man)3 (Asn)1 <=> (GlcNAc)3 (LFuc)1 (Man)3 (Asn)1. GDP-L-fucose + G00014 <=> GDP + G10770 (R09319, EC 2.4.1.68). Catalysed by glycoprotein 6-alpha-L-fucosyltransferase: FUT8.
  (Gal)1 (GlcNAc)3 (LFuc)1 (Man)3 (Asn)1 <=> (Gal)1 (GlcNAc)2 (LFuc)1 (Man)3 (Asn)1. G13057 + H2O <=> N-Acetyl-D-glucosamine + G13058 (R09323, EC 3.2.1.52). Catalysed by hexosaminidase: HEXD (101527742).
  Indole-3-acetaldehyde <=> Indole-3-acetate. Indole-3-acetaldehyde + NAD+ + H2O <=> Indole-3-acetate + NADH + H+ (R02678, EC 1.2.1.3). Catalysed by aldehyde dehydrogenase (NAD+): ALDH1B1, ALDH3A2, ALDH2; aldehyde dehydrogenase family 9 member A1: ALDH9A1; aldehyde dehydrogenase family 7 member A1: ALDH7A1.
  L-Tryptophan <=> Indolepyruvate. L-Tryptophan + H2O + Oxygen <=> Indolepyruvate + Ammonia + Hydrogen peroxide (R00677, EC 1.4.3.2). Catalysed by L-amino-acid oxidase: IL4I1, 101530470.
  3,4-Dihydroxyphenylacetaldehyde <=> 3,4-Dihydroxyphenylacetate. 3,4-Dihydroxyphenylacetaldehyde + NAD+ + H2O <=> 3,4-Dihydroxyphenylacetate + NADH + H+ (R03300, EC 1.2.1.5). Catalysed by aldehyde dehydrogenase (NAD(P)+): 101528917, ALDH3B1.
  3,4-Dihydroxyphenylacetaldehyde <=> 3,4-Dihydroxyphenylacetate. 3,4-Dihydroxyphenylacetaldehyde + NADP+ + H2O <=> 3,4-Dihydroxyphenylacetate + NADPH + H+ (R03302, EC 1.2.1.5). Catalysed by aldehyde dehydrogenase (NAD(P)+): 101528917, ALDH3B1.
  L-Formylkynurenine <=> Formylanthranilate. L-Formylkynurenine + H2O <=> Formylanthranilate + L-Alanine (R03936, EC 3.7.1.3). Catalysed by kynureninase: KYNU.
  Formylanthranilate <=> Anthranilate. Formylanthranilate + H2O <=> Formate + Anthranilate (R00988, EC 3.5.1.9). Catalysed by arylformamidase: AFMID.
  Anthranilate <=> L-Kynurenine. L-Kynurenine + H2O <=> Anthranilate + L-Alanine (R00987, EC 3.7.1.3). Catalysed by kynureninase: KYNU.
  L-Kynurenine <=> 4-(2-Aminophenyl)-2,4-dioxobutanoate. L-Kynurenine + 2-Oxoglutarate <=> 4-(2-Aminophenyl)-2,4-dioxobutanoate + L-Glutamate (R01956, EC 2.6.1.7). Catalysed by kynurenine---oxoglutarate transaminase / cysteine-S-conjugate beta-lyase / glutamine---phenylpyruvate transaminase: KYAT3, KYAT1; kynurenine/2-aminoadipate aminotransferase: 101518521, 101529663.
  3-Hydroxyanthranilate <=> Cinnavalininate. 2 3-Hydroxyanthranilate + 4 Oxygen <=> Cinnavalininate + 2 Superoxide + 2 Hydrogen peroxide + 2 H+ (R02670, EC 1.11.1.6). Catalysed by catalase: CAT.
  Nicotinate D-ribonucleotide <=> Nicotinate. Nicotinate D-ribonucleotide + Diphosphate + ADP + Orthophosphate <=> Nicotinate + 5-Phospho-alpha-D-ribose 1-diphosphate + ATP + H2O + H+ (R01724, EC 6.3.4.21). Catalysed by nicotinate phosphoribosyltransferase: NAPRT (101520642).
  1-Methylnicotinamide <=> N1-Methyl-4-pyridone-5-carboxamide. 1-Methylnicotinamide + Oxygen + H2O <=> N1-Methyl-4-pyridone-5-carboxamide + Hydrogen peroxide + H+ (R04085, EC 1.2.3.1). Catalysed by aldehyde oxidase: 101522091, 101522599, 101522842, AOX1.
